AGORA2 Bacteroides pyogenes JCM 10003: Folate metabolism
Organism: Bacteroides pyogenes JCM 10003
22 reactions and 19 genes.

1. 4-amino-4-deoxychorismate synthase (ADCS), EC 2.6.1.85
   chorismate + L-glutamine => 4-amino-4-deoxychorismate + L-glutamate  (cytosol)
   Genes: JCM10003_RS04070 or JCM10003_RS04070 or JCM10003_RS11810

2. dihydrofolate synthase (DHFS), EC 6.3.2.12
   ATP + Dihydropteroate + L-glutamate => ADP + 7,8-Dihydrofolate + H+ + phosphate  (cytosol)
   Genes: JCM10003_RS11610 and JCM10003_RS11610

3. dihydrofolate reductase (DHFOR2), EC 1.5.1.3
   7,8-Dihydrofolate + NADP+ <=> Folate + NADPH  (cytosol)
   Genes: JCM10003_RS13565 or JCM10003_RS09375 or JCM10003_RS02430

4. Dihydrofolate Reductase (DHFR), EC 1.5.1.3
   7,8-Dihydrofolate + H+ + NADPH <=> NADP+ + 5,6,7,8-Tetrahydrofolate  (cytosol)
   Genes: JCM10003_RS02430 or JCM10003_RS13565 or JCM10003_RS09375

5. TetrahydrofolateL-glutamate gamma-ligase (ADP-forming) (FPGS_tm), EC 6.3.2.17
   ATP + L-glutamate + 5,6,7,8-Tetrahydrofolate => ADP + H+ + phosphate + Tetrahydrofolyl-[Glu](2)  (cytosol)
   Genes: JCM10003_RS11610 and JCM10003_RS11610

6. Formate-Tetrahydrofolate Ligase (FTHFL), EC 6.3.2.17
   ATP + Formate + 5,6,7,8-Tetrahydrofolate => 10-Formyltetrahydrofolate + ADP + phosphate  (cytosol)

7. Folylpolyglutamate Synthetase (10Fthf) (FPGS7), EC 6.3.2.17
   10-Formyltetrahydrofolate + ATP + 4 L-glutamate => 10-formyltetrahydrofolate-[Glu](5) + ADP + 3 H2O + H+ + phosphate  (cytosol)
   Genes: JCM10003_RS11610 and JCM10003_RS11610

8. Methenyltetrahydrofolate Cyclohydrolase (MTHFC), EC 3.5.4.9
   H2O + 5,10-Methenyltetrahydrofolate <=> 10-Formyltetrahydrofolate + H+  (cytosol)

9. Glutamate formiminotransferase (EC 2.1.2.5) @ Glutamate formyltransferase (GLUFORT)
   5-Formiminotetrahydrofolate + L-glutamate <=> N-Formimidoyl-L-glutamate + H+ + 5,6,7,8-Tetrahydrofolate  (cytosol)
   Genes: JCM10003_RS06480

10. alkaline phosphatase (Dihydroneopterin) (AKP1), EC 3.1.3.1
   7,8-dihydroneopterin 3-triphosphate(4-) + 3 H2O => Dihydroneopterin + 2 H+ + 3 phosphate  (cytosol)
   Genes: JCM10003_RS03500 or JCM10003_RS07130 or JCM10003_RS09240

11. dihydroneopterin aldolase (DHNPA), EC 4.1.2.25
   Dihydroneopterin => 2-Amino-4-hydroxy-6-hydroxymethyl-7,8-dihydropteridine + glycolaldehyde  (cytosol)
   Genes: JCM10003_RS13585

12. dihydropteroate synthase (DHPS), EC 2.5.1.15
   2-Amino-4-hydroxy-6-hydroxymethyl-7,8-dihydropteridine + 4-Aminobenzoate => Dihydropteroate + H2O  (cytosol)
   Genes: JCM10003_RS07205

13. 2-amino-4-hydroxy-6-hydroxymethyldihydropteridine diphosphokinase (HPPK), EC 2.7.6.3
   2-Amino-4-hydroxy-6-hydroxymethyl-7,8-dihydropteridine + ATP => 2-Amino-4-hydroxy-6-hydroxymethyl-7,8-dihydropteridine diphosphate + AMP + H+  (cytosol)
   Genes: JCM10003_RS05535 or JCM10003_RS10450

14. dihydropteroate synthase (FOLD3), EC 2.5.1.15
   2-Amino-4-hydroxy-6-hydroxymethyl-7,8-dihydropteridine diphosphate + 4-Aminobenzoate => Dihydropteroate + Diphosphate  (cytosol)
   Genes: JCM10003_RS07205

15. Meso-diaminopimelate D-dehydrogenase (DAPMDH), EC 1.4.1.16
   meso-2,6-Diaminoheptanedioate + H2O + NADP+ <=> H+ + L-2-Amino-6-oxopimelate + NADPH + Ammonium  (cytosol)
   Genes: JCM10003_RS12540

16. Formiminotetrahydrofolate Cyclodeaminase (Ec 4.3.1.4) (FORTHFC), EC 3.2.1.18
   5-Formiminotetrahydrofolate + 2 H+ <=> 5,10-Methenyltetrahydrofolate + Ammonium  (cytosol)
   Genes: JCM10003_RS06470

17. 5-Formethyltetrahydrofolate Cyclo-Ligase (FTHFCL), EC 6.3.3.2
   5-formyltetrahydrofolate(2-) + ATP => ADP + 5,10-Methenyltetrahydrofolate + phosphate  (cytosol)
   Genes: JCM10003_RS04175

18. methylenetetrahydrofolate reductase NADPH2 (METFR), EC 1.5.1.20
   5-Methyltetrahydrofolate + NADP+ <=> 2 H+ + 5,10-Methylenetetrahydrofolate + NADPH  (cytosol)
   Genes: JCM10003_RS13010

19. GTP 7, 8-8, 9-Dihydrolase (r0120), EC 3.5.4.16
   GTP + H2O => Formamidopyrimidine nucleoside triphosphate  (cytosol)
   Genes: JCM10003_RS04850

20. Formamidopyrimidine Nucleoside Triphosphate 7, 8-8, 9-Dihydrolase (r0775), EC 3.5.4.16
   Formamidopyrimidine nucleoside triphosphate + H2O => 2,5-Diaminopyrimidine nucleoside triphosphate + Formate + H+  (cytosol)
   Genes: JCM10003_RS04850

21. GTP 7, 8-8, 9-Dihydrolase (r0777), EC 3.5.4.16
   2,5-Diaminopyrimidine nucleoside triphosphate => 2,5-Diamino-6-(5-triphosphoryl-3,4-trihydroxy-2-oxopentyl)- amino-4-oxopyrimidine  (cytosol)
   Genes: JCM10003_RS04850

22. 2-Amino-4-Hydroxy-6- (Erythro-1, 2, 3-Trihydroxypropyl) Dihydropteridine Triphosphate 7, 8-8, 9-Dihydrolase (r0708), EC 3.5.4.16
   7,8-dihydroneopterin 3-triphosphate(4-) + H2O => 2,5-Diamino-6-(5-triphosphoryl-3,4-trihydroxy-2-oxopentyl)- amino-4-oxopyrimidine  (cytosol)
   Genes: JCM10003_RS04850

Genes: JCM10003_RS04070, JCM10003_RS11810, JCM10003_RS03500, JCM10003_RS07130, JCM10003_RS09240, JCM10003_RS12540, JCM10003_RS13565, JCM10003_RS09375, JCM10003_RS02430, JCM10003_RS11610, JCM10003_RS13585, JCM10003_RS07205, JCM10003_RS06470, JCM10003_RS04175, JCM10003_RS06480, JCM10003_RS05535, JCM10003_RS10450, JCM10003_RS13010, JCM10003_RS04850